Cardiolipin Biosynthesis CL(20:3(11Z,14Z,17Z)/18:2(9Z,12Z)/18:4(6Z,9Z,12Z,15Z)/18:1(9Z)) (SMP0242745)

Organism: Homo sapiens
Category: Metabolite Pathway / Metabolic

Summary:
Cardiolipin (CL) is an important component of the inner mitochondrial membrane where it constitutes about 20% of the total lipid composition. It is essential for the optimal function of numerous enzymes that are involved in mitochondrial energy metabolism (Wikipedia). Cardiolipin biosynthesis occurs mainly in the mitochondria, but there also exists an alternative synthesis route for CDP-diacylglycerol that takes place in the endoplasmic reticulum. This second route may supplement this pathway. All membrane-localized enzymes are coloured dark green in the image. First, dihydroxyacetone phosphate (or glycerone phosphate) from glycolysis is used by the cytosolic enzyme glycerol-3-phosphate dehydrogenase [NAD(+)] to synthesize sn-glycerol 3-phosphate. Second, the mitochondrial outer membrane enzyme glycerol-3-phosphate acyltransferase esterifies an acyl-group to the sn-1 position of sn-glycerol 3-phosphate to form 1-acyl-sn-glycerol 3-phosphate (lysophosphatidic acid or LPA). Third, the enzyme 1-acyl-sn-glycerol-3-phosphate acyltransferase converts LPA into phosphatidic acid (PA or 1,2-diacyl-sn-glycerol 3-phosphate) by esterifying an acyl-group to the sn-2 position of the glycerol backbone. PA is then transferred to the inner mitochondrial membrane to continue cardiolipin synthesis. Fourth, magnesium-dependent phosphatidate cytidylyltransferase catalyzes the conversion of PA into CDP-diacylglycerol. Fifth, CDP-diacylglycerol--glycerol-3-phosphate 3-phosphatidyltransferase synthesizes phosphatidylglycerophosphate (PGP). Sixth, phosphatidylglycerophosphatase and protein-tyrosine phosphatase dephosphorylates PGP to form phosphatidylglycerol (PG). Last, cardiolipin synthase catalyzes the synthesis of cardiolipin by transferring a phosphatidyl group from a second CDP-diacylglycerol to PG. It requires a divalent metal cation cofactor.

Reactions among these elements:
1. Dihydroxyacetone phosphate + NADH => Glycerol 3-phosphate + NAD; catalyst: Glycerol-3-phosphate dehydrogenase [NAD(+)], cytoplasmic (GPD1)

Proteins:
Glycerol-3-phosphate dehydrogenase [NAD(+)], cytoplasmic (GPD1, P21695); 1-Acyl-sn-glycerol-3-phosphate acyltransferase epsilon (AGPAT5, Q9NUQ2); Phosphatidate cytidylyltransferase 2 (CDS2, O95674); CDP-diacylglycerol--glycerol-3-phosphate 3-phosphatidyltransferase, mitochondrial (PGS1, Q32NB8); Phosphatidylglycerophosphatase and protein-tyrosine phosphatase 1 (PTPMT1, Q8WUK0); Cardiolipin synthase (CRLS1, Q9UJA2); Glycerol-3-phosphate acyltransferase

Genes in the diagram:
GPAM

Metabolites:
Coenzyme A; Cytidine monophosphate; Cytidine triphosphate; Dihydroxyacetone phosphate; Eicosatrienoyl-CoA; Glycerol 3-phosphate; Hydrogen Ion; Linoleoyl-CoA; NAD; NADH; PG(16:0/16:0); Phosphate; Pyrophosphate; Water

References:
PMID 16678169, PMID 21173190, PMID 22409430, PMID 16460752, PMID 24549054, PMID 7772607, PMID 14702039, PMID 17974005